AGORA2 Clostridiaceae nov ERR2221361: genome-scale metabolic model of Clostridiaceae nov ERR2221361 (version 2.01)
AGORA2 reconstructs the metabolism of human-associated microbes: drafts from KBase/ModelSEED refined with the DEMETER pipeline (Heinken et al. 2023, PMID 36658342).

The model has 994 reactions, 945 metabolites and 625 genes. Metabolites by compartment: cytosol 845, extracellular space 100.

Subsystems (reactions, genes):
- Glycerophospholipid metabolism: 182, 21
- Exchange/demand reaction: 108, 109
- Transport, extracellular: 106, 94
- Fatty acid synthesis: 77, 9
- Nucleotide interconversion: 47, 32
- Cell wall biosynthesis: 42, 22
- Vitamin B12 metabolism: 25, 12
- Glycolysis/gluconeogenesis: 23, 21
- Pyrimidine synthesis: 23, 22
- Peptide metabolism: 18, 6
- Pyruvate metabolism: 17, 19
- NAD metabolism: 17, 15
- Methionine and cysteine metabolism: 16, 17
- Glycine, serine, alanine, and threonine metabolism: 15, 21
- Ubiquinone and other terpenoid-quinone biosynthesis: 14, 1
- Terpenoid backbone biosynthesis: 14, 8
- Arginine and proline metabolism: 13, 12
- Pyrimidine catabolism: 13, 9
- Folate metabolism: 12, 9
- Purine catabolism: 11, 18
- Valine, leucine, and isoleucine metabolism: 11, 9
- Purine synthesis: 11, 9
- Aminosugar metabolism: 11, 17
- Pentose phosphate pathway: 11, 13
- Phenylalanine metabolism: 10, 9
- CoA synthesis: 9, 7
- Lysine metabolism: 8, 9
- Fatty acid oxidation: 8, 5
- Alanine and aspartate metabolism: 7, 12
- Thiamine metabolism: 7, 11
- Citric acid cycle: 7, 13
- Histidine metabolism: 7, 8
- Pentose and glucuronate interconversions: 5, 4
- Reactions with no subsystem: 5, 5
- Heme synthesis: 5, 5
- Glutamate metabolism: 5, 8
- Beta-alanine metabolism: 4, 2
- Butanoate metabolism: 4, 7
- Urea cycle: 4, 4
- Nucleotide salvage pathway: 4, 5
- Cholesterol metabolism: 4, 4
- Fructose and mannose metabolism: 4, 6
- Vitamin B2 metabolism: 4, 6
- Galactose metabolism: 4, 6
- Glyoxylate and dicarboxylate metabolism: 4, 4
- Vitamin B6 metabolism: 3, 5
- Glutathione metabolism: 3, 7
- Propanoate metabolism: 3, 3
- Tryptophan metabolism: 2, 3
- Tetrahydrobiopterin metabolism: 2, 2
- Others: 2, 2
- Lipopolysaccharide biosynthesis: 2, 2
- tRNA Charging: 2, 2
- Nitrogen metabolism: 2, 1
- Unassigned: 2, 4
- ROS detoxification: 2, 4
- Biotin metabolism: 1, 3
- Aminobenzoate degradation: 1, 1
- Benzoate degradation: 1, 1
- Miscellaneous: 1, 0
- Inositol phosphate metabolism: 1, 1
- Starch and sucrose metabolism: 1, 1
- Naphthalene degradation: 1, 1
- Oxidative phosphorylation: 1, 2
- Lipoate metabolism: 1, 2
- Biosynthesis of siderophore group nonribosomal peptides: 1, 1
- Selenoamino acid metabolism: 1, 1
- Sulfur metabolism: 1, 3
- Tyrosine metabolism: 1, 4